SRR9275538.asm1 (Gibbons-Lab/2021_microbiome_course_data): Pentose phosphate pathway
Organism: an organism or community that the file does not name
14 reactions and 12 genes.
The model file names no subsystems; reactions are grouped by the subsystem or pathway that their identifiers have in BiGG, VMH, KEGG or MetaCyc, so a group may be only a fragment of its pathway.

- Sedoheptulose 1,7-bisphosphate <=> Dihydroxyacetone phosphate + D-Erythrose 4-phosphate in the cytosol. Sedoheptulose 1,7-bisphosphate D-glyceraldehyde-3-phosphate-lyase (EC 4.1.2.13), encoded by k141_86_7.
- Glyceraldehyde 3-phosphate + Sedoheptulose 7-phosphate <=> D-Erythrose 4-phosphate + D-Fructose 6-phosphate in the cytosol. Transaldolase (EC 2.2.1.2), encoded by k141_71_62.
- D-Erythrose 4-phosphate + D-Xylulose 5-phosphate <=> D-Fructose 6-phosphate + Glyceraldehyde 3-phosphate in the cytosol. Transketolase (EC 2.2.1.1), encoded by k141_71_63.
- Alpha-D-Ribose 5-phosphate + D-Xylulose 5-phosphate <=> Glyceraldehyde 3-phosphate + Sedoheptulose 7-phosphate in the cytosol. Transketolase (EC 2.2.1.1), encoded by k141_71_63.
- D-Glucose 6-phosphate + NADP+ <=> 6-phospho-D-glucono-1,5-lactone + H+ + NADPH in the cytosol. Glucose 6-phosphate dehydrogenase (EC 1.1.1.363, 1.1.1.49), encoded by k141_32_6.
- 6-phospho-D-glucono-1,5-lactone + H2O => 6-Phospho-D-gluconate + H+ in the cytosol. 6-phosphogluconolactonase (EC 3.1.1.31), encoded by k141_32_4 or k141_32_6 or k141_35_55.
- 6-Phospho-D-gluconate => 2-Dehydro-3-deoxy-D-gluconate 6-phosphate + H2O in the cytosol. 6-phosphogluconate dehydratase (EC 4.2.1.12), encoded by k141_27_111.
- 2-Dehydro-3-deoxy-D-gluconate 6-phosphate => Glyceraldehyde 3-phosphate + Pyruvate in the cytosol. 2-dehydro-3-deoxy-phosphogluconate aldolase (EC 4.1.2.14, 4.1.2.55), no gene assigned.
- 6-Phospho-D-gluconate + NADP+ => CO2 + NADPH + D-Ribulose 5-phosphate in the cytosol. Phosphogluconate dehydrogenase (EC 1.1.1.351, 1.1.1.44), encoded by k141_32_3.
- D-Ribulose 5-phosphate <=> D-Xylulose 5-phosphate in the cytosol. Ribulose 5-phosphate 3-epimerase (EC 5.1.3.1), encoded by k141_71_101.
- Phosphate + D-Xylulose 5-phosphate => Acetyl phosphate + Glyceraldehyde 3-phosphate + H2O in the cytosol. Phosphoketolase (xylulose-5-phosphate utilizing), encoded by k141_28_6.
- Alpha-D-Ribose 5-phosphate <=> D-Ribulose 5-phosphate in the cytosol. Ribose-5-phosphate isomerase (EC 5.3.1.6), encoded by k141_72_62.
- D-Glucose 6-phosphate <=> Beta D glucose 6 phosphate in the cytosol. Glucose 6 phosphate isomerase (EC 5.1.3.15, 5.3.1.9), encoded by k141_84_31.
- Beta D glucose 6 phosphate + NADP+ => 6-phospho-D-glucono-1,5-lactone + H+ + NADPH in the cytosol. Beta-D-Glucose-6-phosphate NADP+ 1-oxoreductase (EC 1.1.1.363, 1.1.1.49), encoded by k141_32_6.

Genes: k141_27_111, k141_86_7, k141_32_6, k141_84_31, k141_32_3, k141_32_4, k141_35_55, k141_28_6, k141_71_101, k141_72_62, k141_71_62, k141_71_63